AGORA2 Enterococcus faecalis B653: genome-scale metabolic model of Enterococcus faecalis B653 (version 2.01)
AGORA2 reconstructs the metabolism of human-associated microbes: drafts from KBase/ModelSEED refined with the DEMETER pipeline (Heinken et al. 2023, PMID 36658342).

The model has 1243 reactions, 1069 metabolites and 765 genes. Metabolites by compartment: cytosol 898, extracellular space 171.

Subsystems (reactions, genes):
- Exchange/demand reaction: 186, 118
- Transport, extracellular: 172, 169
- Glycerophospholipid metabolism: 156, 22
- Fatty acid synthesis: 109, 6
- Nucleotide interconversion: 70, 35
- Cell wall biosynthesis: 64, 30
- Glycolysis/gluconeogenesis: 32, 38
- Ubiquinone and other terpenoid-quinone biosynthesis: 24, 9
- Folate metabolism: 22, 15
- Pyrimidine synthesis: 22, 16
- Pentose phosphate pathway: 22, 18
- Pyruvate metabolism: 18, 24
- Peptide metabolism: 18, 2
- Pyrimidine catabolism: 16, 12
- Arginine and proline metabolism: 15, 19
- Valine, leucine, and isoleucine metabolism: 14, 7
- Purine catabolism: 12, 12
- Methionine and cysteine metabolism: 12, 17
- Glycine, serine, alanine, and threonine metabolism: 12, 11
- Terpenoid backbone biosynthesis: 12, 6
- Vitamin B12 metabolism: 11, 1
- Purine synthesis: 11, 11
- Reactions with no subsystem: 11, 10
- Phenylalanine metabolism: 11, 14
- NAD metabolism: 11, 9
- Aminosugar metabolism: 10, 15
- Starch and sucrose metabolism: 10, 13
- CoA synthesis: 9, 9
- Thiamine metabolism: 9, 10
- Galactose metabolism: 8, 13
- Lysine metabolism: 7, 6
- Glutamate metabolism: 7, 8
- Heme synthesis: 7, 1
- Alanine and aspartate metabolism: 6, 7
- Drug metabolism: 6, 7
- Fructose and mannose metabolism: 6, 5
- Tyrosine metabolism: 5, 6
- Pentose and glucuronate interconversions: 5, 6
- Squalene and cholesterol synthesis: 5, 5
- Vitamin B2 metabolism: 5, 5
- Propanoate metabolism: 4, 4
- Nucleotide salvage pathway: 4, 4
- Glutathione metabolism: 4, 4
- Citric acid cycle: 4, 5
- Cholesterol metabolism: 4, 5
- Urea cycle: 4, 2
- Bile acid metabolism: 4, 1
- Glyoxylate and dicarboxylate metabolism: 4, 3
- Vitamin B6 metabolism: 3, 4
- Beta-alanine metabolism: 3, 1
- Fatty acid oxidation: 3, 5
- Butanoate metabolism: 3, 2
- Plant polysaccharide degradation: 3, 0
- Inositol phosphate metabolism: 3, 1
- ROS detoxification: 3, 4
- Benzoate degradation: 2, 2
- Nucleotide sugar metabolism: 2, 3
- tRNA Charging: 2, 1
- Selenoamino acid metabolism: 2, 2
- Unassigned: 2, 6
- Aminobenzoate degradation: 1, 1
- Ascorbate and aldarate metabolism: 1, 1
- Biotin metabolism: 1, 3
- Tetrahydrobiopterin metabolism: 1, 1
- Miscellaneous: 1, 0
- Biosynthesis of siderophore group nonribosomal peptides: 1, 1
- Histidine metabolism: 1, 1
- Oxidative phosphorylation: 1, 1
- Lipoate metabolism: 1, 2
- Lipopolysaccharide biosynthesis: 1, 1
- Others: 1, 1
- Sulfur metabolism: 1, 2